One subsystem of gapfilled_cpd00028_c0 (C-CoMP-STC/GEM-mit1002), a genome-scale metabolic model of an organism or community that the file does not name: 6 reactions and 7 genes.
The model file names no subsystems; reactions are grouped by the subsystem or pathway that their identifiers have in BiGG, VMH, KEGG or MetaCyc, so a group may be only a fragment of its pathway.

- Glucose-1-phosphate + TTP → PPi + dTDPglucose in the cytosol. dTTP:alpha-D-glucose-1-phosphate thymidylyltransferase (EC 2.7.7.24), encoded by 3444.
- dTDPglucose → H2O + dTDP-4-oxo-6-deoxy-D-glucose in the cytosol. dTDPglucose 4,6-hydro-lyase (EC 4.2.1.46), encoded by 2737 or 3441.
- dTDP-4-oxo-6-deoxy-D-glucose ⇌ dTDP-4-oxo-L-rhamnose in the cytosol. dTDP-4-dehydro-6-deoxy-D-glucose 3,5-epimerase (EC 5.1.3.13), encoded by 3443.
- NADP + dTDP-rhamnose ⇌ NADPH + H+ + dTDP-4-oxo-L-rhamnose in the cytosol. dTDP-6-deoxy-L-mannose:NADP+ 4-oxidoreductase (EC 1.1.1.133), encoded by 3442.
- H2O + Inositol 3-phosphate → Phosphate + L-Inositol in the cytosol. 1D-myo-Inositol 3-phosphate phosphohydrolase (EC 3.1.3.25), encoded by 2709.
- ATP + D-Glucose → ADP + H+ + D-glucose-6-phosphate in the cytosol. ATP:D-glucose 6-phosphotransferase (EC 2.7.1.1, 2.7.1.2), encoded by 2321.

Subsystem: Streptomycin biosynthesis